Cardiolipin Biosynthesis CL(i-14:0/i-13:0/a-21:0/i-20:0) (SMP0062055, PW063007)

Organism: Homo sapiens
Category: Disease

Summary
Cardiolipin (CL) is an important component of the inner mitochondrial membrane where it constitutes about 20% of the total lipid composition. It is essential for the optimal function of numerous enzymes that are involved in mitochondrial energy metabolism. (Wikipedia) Cardiolipin biosynthesis occurs mainly in the mitochondria, but there also exists an alternative synthesis route for CDP-diacylglycerol that takes place in the endoplasmic reticulum. This second route may supplement this pathway. All membrane-localized enzymes are coloured dark green in the image. First, dihydroxyacetone phosphate (or glycerone phosphate) from glycolysis is used by the cytosolic enzyme glycerol-3-phosphate dehydrogenase [NAD(+)] to synthesize sn-glycerol 3-phosphate. Second, the mitochondrial outer membrane enzyme glycerol-3-phosphate acyltransferase esterifies an acyl-group to the sn-1 position of sn-glycerol 3-phosphate to form 1-acyl-sn-glycerol 3-phosphate (lysophosphatidic acid or LPA). Third, the enzyme 1-acyl-sn-glycerol-3-phosphate acyltransferase converts LPA into phosphatidic acid (PA or 1,2-diacyl-sn-glycerol 3-phosphate) by esterifying an acyl-group to the sn-2 position of the glycerol backbone. PA is then transferred to the inner mitochondrial membrane to continue cardiolipin synthesis. Fourth, magnesium-dependent phosphatidate cytidylyltransferase catalyzes the conversion of PA into CDP-diacylglycerol. Fifth, CDP-diacylglycerol--glycerol-3-phosphate 3-phosphatidyltransferase synthesizes phosphatidylglycerophosphate (PGP). Sixth, phosphatidylglycerophosphatase and protein-tyrosine phosphatase dephosphorylates PGP to form phosphatidylglycerol (PG). Last, cardiolipin synthase catalyzes the synthesis of cardiolipin by transferring a phosphatidyl group from a second CDP-diacylglycerol to PG. It requires a divalent metal cation cofactor. Newly synthesized cardiolipins undergo remodeling, a process carried out by the enzyme tafazzin. A mutated tafazzin gene disrupts this post-synthetic remodeling and causes Barth syndrome (BTHS), an X-linked human disease (PMID: 16973164). BTHS patients seem to lack acyl specificity and consequently, many potential cardiolipin species can exist (PMID: 16226238).

Steps
1. NADH + Dihydroxyacetone phosphate + Hydrogen Ion => NAD + Glycerol 3-phosphate; catalyst: Glycerol-3-phosphate dehydrogenase [NAD(+)], cytoplasmic (GPD1)
2. Isotetradecanoyl-CoA + Glycerol 3-phosphate => Coenzyme A + LPA(i-14:0/0:0); catalyst: Glycerol-3-phosphate acyltransferase 1, mitochondrial (GPAM)
3. LPA(i-14:0/0:0) + Isotridecanoyl-CoA => PA(i-14:0/i-13:0) + Coenzyme A; catalyst: 1-acyl-sn-glycerol-3-phosphate acyltransferase epsilon (AGPAT5)
4. PA(i-14:0/i-13:0) + Cytidine triphosphate => CDP-DG(i-14:0/i-13:0) + Pyrophosphate; catalyst: Phosphatidate cytidylyltransferase 2 (CDS2); EC 2.7.7.41
5. CDP-DG(i-14:0/i-13:0) + Glycerol 3-phosphate => Cytidine monophosphate + PGP(i-14:0/i-13:0); catalyst: CDP-diacylglycerol--glycerol-3-phosphate 3-phosphatidyltransferase, mitochondrial (PGS1); EC 2.7.8.5
6. Water + PGP(i-14:0/i-13:0) => PG(i-14:0/i-13:0) + Phosphate; catalyst: Phosphatidylglycerophosphatase and protein-tyrosine phosphatase 1 (PTPMT1)
7. CDP-DG(a-21:0/i-20:0) + PG(i-14:0/i-13:0) => Cytidine monophosphate + CL(i-14:0/i-13:0/a-21:0/i-20:0); catalyst: Cardiolipin synthase (CRLS1)

Linked pathways
Glycolysis via Dihydroxyacetone phosphate

Proteins
Phosphatidate cytidylyltransferase 2 (CDS2, O95674); Cardiolipin synthase (CRLS1, Q9UJA2); CDP-diacylglycerol--glycerol-3-phosphate 3-phosphatidyltransferase, mitochondrial (PGS1, Q32NB8); Glycerol-3-phosphate acyltransferase 1, mitochondrial (GPAM, Q9HCL2); Glycerol-3-phosphate dehydrogenase [NAD(+)], cytoplasmic (GPD1, P21695); Phosphatidylglycerophosphatase and protein-tyrosine phosphatase 1 (PTPMT1, Q8WUK0); 1-acyl-sn-glycerol-3-phosphate acyltransferase epsilon (AGPAT5, Q9NUQ2)

Metabolites
CDP-DG(a-21:0/i-20:0); CDP-DG(i-14:0/i-13:0); CL(i-14:0/i-13:0/a-21:0/i-20:0); Coenzyme A; Cytidine monophosphate; Cytidine triphosphate; Dihydroxyacetone phosphate; Glycerol 3-phosphate; Hydrogen Ion; Isotetradecanoyl-CoA; Isotridecanoyl-CoA; LPA(i-14:0/0:0); NAD; NADH; PA(i-14:0/i-13:0); PG(i-14:0/i-13:0); PGP(i-14:0/i-13:0); Phosphate; Pyrophosphate; Water

References
PMID 16678169, PMID 21173190, PMID 22409430, PMID 18238778, PMID 16460752, PMID 24549054, PMID 7772607, PMID 14702039, PMID 17974005